# Cardiolipin Biosynthesis CL(18:2(9Z,12Z)/20:4(5Z,8Z,11Z,14Z)/22:5(7Z,10Z,13Z,16Z,19Z)/22:6(4Z,7Z,10Z,13Z,16Z,19Z)) (SMP0658312)

Organism: Rattus norvegicus
Category: Metabolite Pathway / Metabolic

## Summary
Cardiolipin (CL) is an important component of the inner mitochondrial membrane where it constitutes about 20% of the total lipid composition. It is essential for the optimal function of numerous enzymes that are involved in mitochondrial energy metabolism (Wikipedia). Cardiolipin biosynthesis occurs mainly in the mitochondria, but there also exists an alternative synthesis route for CDP-diacylglycerol that takes place in the endoplasmic reticulum. This second route may supplement this pathway. All membrane-localized enzymes are coloured dark green in the image. First, dihydroxyacetone phosphate (or glycerone phosphate) from glycolysis is used by the cytosolic enzyme glycerol-3-phosphate dehydrogenase [NAD(+)] to synthesize sn-glycerol 3-phosphate. Second, the mitochondrial outer membrane enzyme glycerol-3-phosphate acyltransferase esterifies an acyl-group to the sn-1 position of sn-glycerol 3-phosphate to form 1-acyl-sn-glycerol 3-phosphate (lysophosphatidic acid or LPA). Third, the enzyme 1-acyl-sn-glycerol-3-phosphate acyltransferase converts LPA into phosphatidic acid (PA or 1,2-diacyl-sn-glycerol 3-phosphate) by esterifying an acyl-group to the sn-2 position of the glycerol backbone. PA is then transferred to the inner mitochondrial membrane to continue cardiolipin synthesis. Fourth, magnesium-dependent phosphatidate cytidylyltransferase catalyzes the conversion of PA into CDP-diacylglycerol. Fifth, CDP-diacylglycerol--glycerol-3-phosphate 3-phosphatidyltransferase synthesizes phosphatidylglycerophosphate (PGP). Sixth, phosphatidylglycerophosphatase and protein-tyrosine phosphatase dephosphorylates PGP to form phosphatidylglycerol (PG). Last, cardiolipin synthase catalyzes the synthesis of cardiolipin by transferring a phosphatidyl group from a second CDP-diacylglycerol to PG. It requires a divalent metal cation cofactor.

## References
PMID 15057822, PMID 22673903, PMID 15489334, PMID 15632090